712124.0 (lanl/friendlyNets): Pentose phosphate pathway
Organism: Actinomyces sp. oral taxon 448
11 reactions and 10 genes.
The model file names no subsystems; reactions are grouped by the subsystem or pathway that their identifiers have in BiGG, VMH, KEGG or MetaCyc, so a group may be only a fragment of its pathway.

1. ATP:D-ribose 5-phosphotransferase, EC 2.7.1.15
   ATP + D-Ribose => ADP + H+ + ribose-5-phosphate  (cytosol)
   Genes: EGQ76084.1 or EGQ75917.1

2. D-ribose-5-phosphate aldose-ketose-isomerase, EC 5.3.1.6
   ribose-5-phosphate <=> D-Ribulose5-phosphate  (cytosol)
   Genes: EGQ74126.1

3. D-Ribulose-5-phosphate 3-epimerase, EC 5.1.3.1
   D-Ribulose5-phosphate <=> D-Xylulose5-phosphate  (cytosol)
   Genes: EGQ73663.1

4. Sedoheptulose-7-phosphate:D-glyceraldehyde-3-phosphate glycolaldehyde transferase, EC 2.2.1.1
   Glyceraldehyde3-phosphate + Sedoheptulose7-phosphate <=> ribose-5-phosphate + D-Xylulose5-phosphate  (cytosol)
   Genes: EGQ74550.1

5. ATP:D-ribose-5-phosphate diphosphotransferase, EC 2.7.6.1
   ATP + ribose-5-phosphate <=> AMP + H+ + PRPP  (cytosol)
   Genes: EGQ72744.1

6. sedoheptulose-7-phosphate:D-glyceraldehyde-3-phosphate glyceronetransferase, EC 2.2.1.2
   Sedoheptulose7-phosphate + Glyceraldehyde3-phosphate <=> D-fructose-6-phosphate + D-Erythrose4-phosphate  (cytosol)
   Genes: EGQ74319.1

7. Deoxyribokinase, EC 2.7.1.15
   deoxyribose-5-phosphate + ADP + H+ <=> ATP + Thyminose  (cytosol)
   Genes: EGQ76084.1 or EGQ75917.1

8. D-Glucono-1,5-lactone lactonohydrolase, EC 3.1.1.17
   Gluconolactone + H2O => H+ + GLCN  (cytosol)
   Genes: EGQ75782.1

9. ATP:D-Gluconate 6-phosphotransferase, EC 2.7.1.12
   GLCN + ATP => ADP + H+ + 6-Phospho-D-gluconate  (cytosol)
   Genes: EGQ74921.1

10. 6-Phospho-D-gluconate:NADP+ 2-oxidoreductase (decarboxylating), EC 1.1.1.351, 1.1.1.44
   NADP + 6-Phospho-D-gluconate => NADPH + CO2 + D-Ribulose5-phosphate  (cytosol)
   Genes: EGQ73610.1

11. TRANSALDOL-RXN, EC 2.2.1.2
   Glyceraldehyde3-phosphate + Sedoheptulose7-phosphate => D-Erythrose4-phosphate + 6-O-phosphonato-beta-D-fructofuranose  (cytosol)

Genes: EGQ74126.1, EGQ76084.1, EGQ75917.1, EGQ73663.1, EGQ74319.1, EGQ72744.1, EGQ73610.1, EGQ74550.1, EGQ74921.1, EGQ75782.1